Metabolic pathways - Pediococcus claussenii (part 4 of 4)
KEGG pathway pce01100
Organism: Pediococcus claussenii (Prokaryotes > Bacteria > Bacilli > Pediococcus)
The steps and any description are KEGG's general ones. This genome's genes are matched to them by orthology.

## Further reactions
  NAD+ <=> Nicotinamide. NAD+ + Protein N6-acetyl-L-lysine + H2O <=> Nicotinamide + Protein lysine + O-Acetyl-ADP-ribose + H+ (R10634, EC 2.3.1.286). Catalysed by NAD-dependent protein deacetylase/lipoamidase: PECL_1688.
  dGDP <=> dGTP. dGTP + Pyruvate <=> dGDP + Phosphoenolpyruvate (R01858, EC 2.7.1.40). Catalysed by pyruvate kinase: pyk.
  dGDP <=> dGMP. ATP + dGMP <=> ADP + dGDP (R02090, EC 2.7.4.8). Catalysed by guanylate kinase: gmk, PECL_1453.
  dCDP <=> dCMP. ATP + dCMP <=> ADP + dCDP (R01665, EC 2.7.4.25). Catalysed by CMP/dCMP kinase: cmk.
  L-Alanine <=> D-Alanine (R00401, EC 5.1.1.1). Catalysed by alanine racemase: alr (PECL_229).
  Pyridoxamine phosphate <=> Pyridoxamine. ATP + Pyridoxamine <=> ADP + Pyridoxamine phosphate (R02493, EC 2.7.1.35). Catalysed by pyridoxine kinase: PECL_1633.
  D-Gluconic acid <=> 6-Phospho-D-gluconate. ATP + D-Gluconic acid <=> ADP + 6-Phospho-D-gluconate (R01737, EC 2.7.1.12). Catalysed by gluconokinase: PECL_558.
  O-Phospho-L-serine <=> L-Cysteine. O-Phospho-L-serine + Hydrogen sulfide <=> L-Cysteine + Orthophosphate (R07274, EC 2.5.1.47). Catalysed by cysteine synthase: cysK.
  Thiamine <=> 5-(2-Hydroxyethyl)-4-methylthiazole + 4-Amino-5-hydroxymethyl-2-methylpyrimidine. Thiamine + H2O <=> 4-Amino-5-hydroxymethyl-2-methylpyrimidine + 5-(2-Hydroxyethyl)-4-methylthiazole + H+ (R02133, EC 3.5.99.2). Catalysed by thiaminase (transcriptional activator TenA): PECL_1555.
  4-Amino-5-aminomethyl-2-methylpyrimidine <=> 4-Amino-5-hydroxymethyl-2-methylpyrimidine. 4-Amino-5-aminomethyl-2-methylpyrimidine + H2O <=> 4-Amino-5-hydroxymethyl-2-methylpyrimidine + Ammonia (R09993, EC 3.5.99.2). Catalysed by thiaminase (transcriptional activator TenA): PECL_1555.
  Thymidine <=> dTMP. ATP + Thymidine <=> ADP + dTMP (R01567, EC 2.7.1.21). Catalysed by thymidine kinase: PECL_655.
  Biotin <=> Biotinyl-5'-AMP. ATP + Biotin <=> Diphosphate + Biotinyl-5'-AMP (R01074, EC 6.3.4.15). Catalysed by BirA family transcriptional regulator, biotin operon repressor / biotin---[acetyl-CoA-carboxylase] ligase: PECL_1457.
  Biotinyl-5'-AMP <=> Holo-[carboxylase]. Biotinyl-5'-AMP + Apo-[carboxylase] <=> AMP + Holo-[carboxylase] (R05145, EC 6.3.4.15). Catalysed by BirA family transcriptional regulator, biotin operon repressor / biotin---[acetyl-CoA-carboxylase] ligase: PECL_1457.
  HCO3- <=> CO2. HCO3- + H+ <=> CO2 + H2O (R10092, EC 4.2.1.1). Catalysed by carbonic anhydrase: PECL_177.
  Maltose <=> D-Glucose. Maltose + H2O <=> 2 D-Glucose (R00028, EC 3.2.1.20). Catalysed by alpha-glucosidase: PECL_1710.
  Maltose <=> D-Glucose. Maltose + Orthophosphate <=> D-Glucose + beta-D-Glucose 1-phosphate (R01555, EC 2.4.1.8). Catalysed by maltose phosphorylase: PECL_1696.
  Tetrahydrobiopterin <=> 7,8-Dihydrobiopterin. Tetrahydrobiopterin + NADP+ <=> 7,8-Dihydrobiopterin + NADPH + H+ (R11765, EC 1.5.1.3). Catalysed by dihydrofolate reductase: dfrA.
  Propanoate <=> Propanoyl phosphate. ATP + Propanoate <=> ADP + Propanoyl phosphate (R01353, EC 2.7.2.1). Catalysed by acetate kinase: pduW, ackA.
  D-Galactosamine 6-phosphate <=> D-Tagatose 6-phosphate. D-Galactosamine 6-phosphate + H2O <=> D-Tagatose 6-phosphate + Ammonia (R08365, EC 3.5.99.-). Catalysed by D-galactosamine 6-phosphate deaminase/isomerase: agaS (PECL_39).
  D-Tagatose 6-phosphate <=> D-Tagatose 1,6-bisphosphate. D-Tagatose 6-phosphate + ATP <=> D-Tagatose 1,6-bisphosphate + ADP (R03236, EC 2.7.1.11). Catalysed by 6-phosphofructokinase 1: pfkA.
  D-Tagatose 1,6-bisphosphate <=> D-Glyceraldehyde 3-phosphate. D-Tagatose 1,6-bisphosphate <=> Glycerone phosphate + D-Glyceraldehyde 3-phosphate (R01069, EC 4.1.2.40). Catalysed by tagatose 1,6-diphosphate aldolase: lacD (PECL_42).
  D-Tagatose 6-phosphate <=> D-Tagatose 1,6-bisphosphate. CTP + D-Tagatose 6-phosphate <=> CDP + D-Tagatose 1,6-bisphosphate (R03237, EC 2.7.1.11). Catalysed by 6-phosphofructokinase 1: pfkA.
  D-Tagatose 6-phosphate <=> D-Tagatose 1,6-bisphosphate. UTP + D-Tagatose 6-phosphate <=> UDP + D-Tagatose 1,6-bisphosphate (R03238, EC 2.7.1.11). Catalysed by 6-phosphofructokinase 1: pfkA.
  D-Tagatose 6-phosphate <=> D-Tagatose 1,6-bisphosphate. ITP + D-Tagatose 6-phosphate <=> IDP + D-Tagatose 1,6-bisphosphate (R03239, EC 2.7.1.11). Catalysed by 6-phosphofructokinase 1: pfkA.
  myo-Inositol 4-phosphate <=> myo-Inositol. myo-Inositol 4-phosphate + H2O <=> myo-Inositol + Orthophosphate (R01186, EC 3.1.3.25). Catalysed by myo-inositol-1(or 4)-monophosphatase: PECL_836.
  Glycerone <=> Glycerone phosphate. Phosphoenolpyruvate + Glycerone <=> Pyruvate + Glycerone phosphate (R01012, EC 2.7.1.121). Catalysed by phosphoenolpyruvate---glycerone phosphotransferase subunit DhaK: dhaK (PECL_1737); phosphoenolpyruvate---glycerone phosphotransferase subunit DhaL: dhaL (PECL_1736); phosphoenolpyruvate---glycerone phosphotransferase subunit DhaM: dhaM (PECL_1735).
  Agmatine <=> N-Carbamoylputrescine. Agmatine + H2O <=> N-Carbamoylputrescine + Ammonia (R01416, EC 3.5.3.12). Catalysed by agmatine deiminase: aguA2 (PECL_1704), aguA1 (PECL_1706).
  3,4-Dihydroxymandelaldehyde <=> 3,4-Dihydroxyphenylethyleneglycol. 3,4-Dihydroxyphenylethyleneglycol + NAD+ <=> 3,4-Dihydroxymandelaldehyde + NADH + H+ (R04880, EC 1.1.1.1). Catalysed by acetaldehyde dehydrogenase / alcohol dehydrogenase: PECL_451.
  Creatinine <=> N-Methylhydantoin. Creatinine + H2O <=> N-Methylhydantoin + Ammonia (R02922, EC 3.5.4.21). Catalysed by cytosine/creatinine deaminase: codA.
  3'-Phosphoadenylyl sulfate <=> Adenylyl sulfate. 3'-Phosphoadenylyl sulfate + H2O <=> Adenylyl sulfate + Orthophosphate (R00508, EC 3.1.3.7). Catalysed by bifunctional oligoribonuclease and PAP phosphatase NrnA: PECL_721.
  UDP-L-arabinose <=> UDP-L-arabinofuranose (R09009, EC 5.4.99.9). Catalysed by UDP-galactopyranose mutase: glf.
  Raffinose <=> Sucrose. Raffinose + H2O <=> D-Galactose + Sucrose (R01103, EC 3.2.1.22). Catalysed by alpha-galactosidase: PECL_1663.
  Melibiose <=> D-Glucose. Melibiose + H2O <=> D-Galactose + D-Glucose (R01101, EC 3.2.1.22). Catalysed by alpha-galactosidase: PECL_1663.
  D-Gal alpha 1->6D-Gal alpha 1->6D-Glucose <=> D-Galactose. D-Gal alpha 1->6D-Gal alpha 1->6D-Glucose + H2O <=> D-Galactose + Melibiose (R05549, EC 3.2.1.22). Catalysed by alpha-galactosidase: PECL_1663.
  Raffinose <=> Stachyose. Stachyose + H2O <=> Raffinose + D-Galactose (R03634, EC 3.2.1.22). Catalysed by alpha-galactosidase: PECL_1663.
  sn-Glycerol 3-phosphate <=> Glycerone phosphate. sn-Glycerol 3-phosphate + NAD+ <=> Glycerone phosphate + NADH + H+ (R00842, EC 1.1.1.94). Catalysed by glycerol-3-phosphate dehydrogenase (NAD(P)+): gpsA (PECL_534).
  sn-Glycerol 3-phosphate <=> Glycerone phosphate. sn-Glycerol 3-phosphate + NADP+ <=> Glycerone phosphate + NADPH + H+ (R00844, EC 1.1.1.94). Catalysed by glycerol-3-phosphate dehydrogenase (NAD(P)+): gpsA.
  sn-Glycerol 3-phosphate <=> Glycerol. ATP + Glycerol <=> ADP + sn-Glycerol 3-phosphate (R00847, EC 2.7.1.30). Catalysed by glycerol kinase: glpK (PECL_1364).
  sn-Glycerol 3-phosphate <=> 1-Acyl-sn-glycerol 3-phosphate. Acyl phosphate + sn-Glycerol 3-phosphate <=> 1-Acyl-sn-glycerol 3-phosphate + Orthophosphate (R12241, EC 2.3.1.275). Catalysed by acyl phosphate:glycerol-3-phosphate acyltransferase: plsY (PECL_930).
  1,2-Diacyl-sn-glycerol <=> Phosphatidate. ATP + 1,2-Diacyl-sn-glycerol <=> ADP + Phosphatidate (R02240, EC 2.7.1.107). Catalysed by diacylglycerol kinase (ATP): PECL_1263.
  Diglucosyldiacylglycerol <=> Glycerophosphoglycoglycerolipid. Phosphatidylglycerol + Diglucosyldiacylglycerol <=> 1,2-Diacyl-sn-glycerol + Glycerophosphoglycoglycerolipid (R05081, EC 2.7.8.20). Catalysed by lipoteichoic acid synthase: PECL_1230, PECL_1475.
  1,2-Diacyl-sn-glycerol <=> 1,2-Diacyl-3-alpha-D-glucosyl-sn-glycerol. UDP-glucose + 1,2-Diacyl-sn-glycerol <=> UDP + 1,2-Diacyl-3-alpha-D-glucosyl-sn-glycerol (R10850, EC 2.4.1.337). Catalysed by 1,2-diacylglycerol 3-alpha-glucosyltransferase: PECL_1222.
  alpha-Kojibiosyldiacylglycerol <=> Glycerophosphoglycoglycerolipid. Phosphatidylglycerol + alpha-Kojibiosyldiacylglycerol <=> 1,2-Diacyl-sn-glycerol + Glycerophosphoglycoglycerolipid (R10849, EC 2.7.8.20). Catalysed by lipoteichoic acid synthase: PECL_1230, PECL_1475.
  N-Acetyl-D-glucosamine 6-phosphate <=> D-Glucosamine 6-phosphate. N-Acetyl-D-glucosamine 6-phosphate + H2O <=> D-Glucosamine 6-phosphate + Acetate (R02059, EC 3.5.1.25). Catalysed by N-acetylglucosamine-6-phosphate deacetylase: nagA (PECL_310), nagA (PECL_40).
  N-Acetyl-D-glucosamine 6-phosphate <=> N-Acetylmuramic acid 6-phosphate. (R)-Lactate + N-Acetyl-D-glucosamine 6-phosphate <=> N-Acetylmuramic acid 6-phosphate + H2O (R08555, EC 4.2.1.126). Catalysed by N-acetylmuramic acid 6-phosphate etherase: murQ (PECL_1668).
  Lactosylceramide <=> Globotriaosylceramide. H2O + Globotriaosylceramide <=> D-Galactose + Lactosylceramide (R05961, EC 3.2.1.22). Catalysed by alpha-galactosidase: PECL_1663.
  Globotriaosylceramide <=> Globoside. H2O + Globoside <=> N-Acetyl-D-galactosamine + Globotriaosylceramide (R05963, EC 3.2.1.52). Catalysed by hexosaminidase: PECL_1603.
  GM3 <=> GM2. GM2 + H2O <=> GM3 + N-Acetyl-D-galactosamine (R06004, EC 3.2.1.52). Catalysed by hexosaminidase: PECL_1603.
  CDP-diacylglycerol <=> Phosphatidylglycerophosphate. CDP-diacylglycerol + sn-Glycerol 3-phosphate <=> CMP + Phosphatidylglycerophosphate (R01801, EC 2.7.8.5). Catalysed by CDP-diacylglycerol---glycerol-3-phosphate 3-phosphatidyltransferase: pgsA (PECL_708).
  Phosphatidylglycerophosphate <=> Phosphatidylglycerol. Phosphatidylglycerophosphate + H2O <=> Phosphatidylglycerol + Orthophosphate (R02029, EC 3.1.3.27). Catalysed by phosphatidylglycerophosphatase: PECL_1130.
  Cardiolipin <=> Phosphatidylglycerol. 2 Phosphatidylglycerol <=> Cardiolipin + Glycerol (R07390, EC 2.7.8.-). Catalysed by cardiolipin synthase A/B: PECL_1856, cls (PECL_702).
  D-Glucose 6-phosphate <=> D-Glucose. ATP + D-Glucose <=> ADP + D-Glucose 6-phosphate (R00299, EC 2.7.1.2). Catalysed by glucokinase: glcK.
  D-Glucose 6-phosphate <=> D-Fructose 6-phosphate (R00771, EC 5.3.1.9). Catalysed by glucose-6-phosphate isomerase: pgi.
  Lactosylceramide sulfate <=> Gangliotriaosylceramide-II3 sulfate. Gangliotriaosylceramide-II3 sulfate + H2O <=> Lactosylceramide sulfate + N-Acetyl-D-galactosamine (R12963, EC 3.2.1.52). Catalysed by hexosaminidase: PECL_1603.
  Cys-Gly <=> Glycine + L-Cysteine. Cys-Gly + H2O <=> L-Cysteine + Glycine (R00899, EC 3.4.11.2). Catalysed by aminopeptidase N: pepN (PECL_1832).
  R-S-Cysteinylglycine <=> S-Substituted L-cysteine. R-S-Cysteinylglycine + H2O <=> S-Substituted L-cysteine + Glycine (R04951, EC 3.4.11.2). Catalysed by aminopeptidase N: pepN.
  Glutathione disulfide <=> Glutathione. 2 Glutathione + NADP+ <=> Glutathione disulfide + NADPH + H+ (R00115, EC 1.8.1.7). Catalysed by glutathione reductase (NADPH): PECL_1643, PECL_1987, PECL_73.
  Glutathione disulfide <=> Glutathione. Hydrogen peroxide + 2 Glutathione <=> Glutathione disulfide + 2 H2O (R00274, EC 1.11.1.9). Catalysed by glutathione peroxidase: gpx2 (PECL_1143).
  Peptide <=> L-Proline. Peptide + H2O <=> L-Proline + Peptide (R00135, EC 3.4.11.5). Catalysed by proline iminopeptidase: PECL_1459.
  L-Asparagine <=> L-Aspartate. L-Asparagine + H2O <=> L-Aspartate + Ammonia (R00485, EC 3.5.1.1). Catalysed by L-asparaginase: PECL_439.
  L-Asparagine <=> L-Aspartate. ATP + L-Aspartate + L-Glutamine + H2O <=> AMP + Diphosphate + L-Asparagine + L-Glutamate (R00578, EC 6.3.5.4). Catalysed by asparagine synthase (glutamine-hydrolysing): asnB (PECL_1169).
  ITP <=> IMP. ITP + H2O <=> IMP + Diphosphate (R00720, EC 3.6.1.66). Catalysed by XTP/dITP diphosphohydrolase: rdgB.
  ITP <=> IDP. ATP + IDP <=> ADP + ITP (R00722, EC 2.7.4.6). Catalysed by nucleoside-diphosphate kinase: ndk.
  Ethanol <=> Acetaldehyde. Ethanol + NAD+ <=> Acetaldehyde + NADH + H+ (R00754, EC 1.1.1.1). Catalysed by acetaldehyde dehydrogenase / alcohol dehydrogenase: PECL_451.
  D-Ribose <=> D-Ribose 5-phosphate. ATP + D-Ribose <=> ADP + D-Ribose 5-phosphate (R01051, EC 2.7.1.15). Catalysed by ribokinase: rbsK (PECL_1444), rbsK (PECL_745).
  ADP-ribose <=> D-Ribose 5-phosphate. ADP-ribose + H2O <=> AMP + D-Ribose 5-phosphate (R01054, EC 3.6.1.13, 3.6.1.-). Catalysed by ADP-ribose diphosphatase: nudF (PECL_815).
  Butanal <=> Butanoyl-CoA. Butanal + CoA + NAD+ <=> Butanoyl-CoA + NADH + H+ (R01172, EC 1.2.1.10). Catalysed by acetaldehyde dehydrogenase / alcohol dehydrogenase: PECL_451.
  Acyl-[acyl-carrier protein] <=> trans-2,3-Dehydroacyl-[acyl-carrier protein]. Acyl-[acyl-carrier protein] + NADP+ <=> trans-2,3-Dehydroacyl-[acyl-carrier protein] + NADPH + H+ (R01404, EC 1.3.1.10). Catalysed by enoyl-[acyl-carrier protein] reductase I: fabI.
  5-Methylcytosine <=> Thymine. 5-Methylcytosine + H2O <=> Thymine + Ammonia (R01411, EC 3.5.4.1). Catalysed by cytosine/creatinine deaminase: codA.
  Cob(I)alamin <=> Cobamide coenzyme. ATP + Cob(I)alamin <=> Triphosphate + Cobamide coenzyme (R01492, EC 2.5.1.17). Catalysed by cob(I)alamin adenosyltransferase: PECL_1406.
  D-Mannitol 1-phosphate <=> D-Fructose 6-phosphate. D-Mannitol 1-phosphate + NAD+ <=> D-Fructose 6-phosphate + NADH + H+ (R00758, EC 1.1.1.17). Catalysed by mannitol-1-phosphate 5-dehydrogenase: mtlD (PECL_460).
  Nicotinamide D-ribonucleotide <=> NAD+. ATP + Nicotinamide D-ribonucleotide <=> Diphosphate + NAD+ (R00137, EC 2.7.7.18). Catalysed by nicotinate-nucleotide adenylyltransferase: nadD.
  Propane-1,2-diol <=> Propanal. Propane-1,2-diol <=> Propanal + H2O (R02376, EC 4.2.1.28). Catalysed by propanediol dehydratase large subunit: pduC (PECL_1382); propanediol dehydratase medium subunit: pduD (PECL_1381); propanediol dehydratase small subunit: pduE (PECL_1380).
  Propane-1-ol <=> Propanal. Propane-1-ol + NAD+ <=> Propanal + NADH + H+ (R02377, EC 1.1.1.202). Catalysed by 1,3-propanediol dehydrogenase: dhaT (PECL_613); 1-propanol dehydrogenase: pduQ (PECL_1369).
  Deoxyuridine <=> dUMP. ATP + Deoxyuridine <=> ADP + dUMP (R02099, EC 2.7.1.21). Catalysed by thymidine kinase: PECL_655.
  (R)-S-Lactoylglutathione <=> Methylglyoxal. (R)-S-Lactoylglutathione <=> Glutathione + Methylglyoxal (R02530, EC 4.4.1.5). Catalysed by lactoylglutathione lyase: PECL_1511, PECL_1787.
  Mannitol <=> D-Mannitol 1-phosphate. Protein N(pi)-phospho-L-histidine + Mannitol <=> Protein histidine + D-Mannitol 1-phosphate (R02704, EC 2.7.1.197). Catalysed by mannitol PTS system EIIA component: mtlF (PECL_459); mannitol PTS system EIICBA or EIICB component: mtlA (PECL_457).
  beta-D-Fructose 6-phosphate <=> alpha-D-Glucose 6-phosphate. alpha-D-Glucose 6-phosphate <=> beta-D-Fructose 6-phosphate (R02740, EC 5.3.1.9). Catalysed by glucose-6-phosphate isomerase: pgi.
  2-Deoxy-D-ribose 5-phosphate <=> Deoxyribose. 2-Deoxy-D-ribose 5-phosphate + ADP <=> Deoxyribose + ATP (R02750, EC 2.7.1.15). Catalysed by ribokinase: rbsK.
  3-Oxoacyl-[acyl-carrier protein] <=> (3R)-3-Hydroxyacyl-[acyl-carrier protein]. (3R)-3-Hydroxyacyl-[acyl-carrier protein] + NADP+ <=> 3-Oxoacyl-[acyl-carrier protein] + NADPH + H+ (R02767, EC 1.1.1.100). Catalysed by 3-oxoacyl-[acyl-carrier protein] reductase: fabG, PECL_706.
  (3R)-3-Hydroxyacyl-[acyl-carrier protein] <=> trans-2,3-Dehydroacyl-[acyl-carrier protein]. (3R)-3-Hydroxyacyl-[acyl-carrier protein] <=> trans-2,3-Dehydroacyl-[acyl-carrier protein] + H2O (R10208, EC 4.2.1.59). Catalysed by 3-hydroxyacyl-[acyl-carrier-protein] dehydratase: fabZ, PECL_111.
  UDP-N-acetylmuramoyl-L-alanine <=> UDP-N-acetylmuramoyl-L-alanyl-D-glutamate. ATP + UDP-N-acetylmuramoyl-L-alanine + D-Glutamate <=> ADP + Orthophosphate + UDP-N-acetylmuramoyl-L-alanyl-D-glutamate (R02783, EC 6.3.2.9). Catalysed by UDP-N-acetylmuramoylalanine--D-glutamate ligase: murD (PECL_805).
  UDP-N-acetylmuramoyl-L-alanyl-gamma-D-glutamyl-L-lysine <=> UDPMurNAc(oyl-L-Ala-D-gamma-Glu-L-Lys-D-Ala-D-Ala). ATP + UDP-N-acetylmuramoyl-L-alanyl-gamma-D-glutamyl-L-lysine + D-Alanyl-D-alanine <=> ADP + Orthophosphate + UDPMurNAc(oyl-L-Ala-D-gamma-Glu-L-Lys-D-Ala-D-Ala) (R04573, EC 6.3.2.10). Catalysed by UDP-N-acetylmuramoyl-tripeptide--D-alanyl-D-alanine ligase: murF.
  UDPMurNAc(oyl-L-Ala-D-gamma-Glu-L-Lys-D-Ala-D-Ala) <=> MurAc(oyl-L-Ala-D-gamma-Glu-L-Lys-D-Ala-D-Ala)-diphospho-undecaprenol. UDPMurNAc(oyl-L-Ala-D-gamma-Glu-L-Lys-D-Ala-D-Ala) + di-trans,poly-cis-Undecaprenyl phosphate <=> UMP + MurAc(oyl-L-Ala-D-gamma-Glu-L-Lys-D-Ala-D-Ala)-diphospho-undecaprenol (R05629, EC 2.7.8.13). Catalysed by phospho-N-acetylmuramoyl-pentapeptide-transferase: mraY.
  MurAc(oyl-L-Ala-D-gamma-Glu-L-Lys-D-Ala-D-Ala)-diphospho-undecaprenol <=> Undecaprenyl-diphospho-N-acetylmuramoyl-(N-acetylglucosamine)-L-alanyl-gamma-D-glutamyl-L-lysyl-D-alanyl-D-alanine. MurAc(oyl-L-Ala-D-gamma-Glu-L-Lys-D-Ala-D-Ala)-diphospho-undecaprenol + UDP-N-acetyl-alpha-D-glucosamine <=> Undecaprenyl-diphospho-N-acetylmuramoyl-(N-acetylglucosamine)-L-alanyl-gamma-D-glutamyl-L-lysyl-D-alanyl-D-alanine + UDP (R05662, EC 2.4.1.227). Catalysed by UDP-N-acetylglucosamine--N-acetylmuramyl-(pentapeptide) pyrophosphoryl-undecaprenol N-acetylglucosamine transferase: murG.
  Undecaprenyl-diphospho-N-acetylmuramoyl-(N-acetylglucosamine)-L-alanyl-gamma-D-glutamyl-L-lysyl-D-alanyl-D-alanine <=> Undecaprenyl-diphospho-N-acetylmuramoyl-(N-acetylglucosamine)-L-alanyl-D-isoglutaminyl-L-lysyl-D-alanyl-D-alanine. ATP + Undecaprenyl-diphospho-N-acetylmuramoyl-(N-acetylglucosamine)-L-alanyl-gamma-D-glutamyl-L-lysyl-D-alanyl-D-alanine + Ammonia <=> ADP + Orthophosphate + Undecaprenyl-diphospho-N-acetylmuramoyl-(N-acetylglucosamine)-L-alanyl-D-isoglutaminyl-L-lysyl-D-alanyl-D-alanine (R05030, EC 6.3.5.13). Catalysed by lipid II isoglutaminyl synthase (glutamine-hydrolysing): PECL_653; lipid II isoglutaminyl synthase (glutamine-hydrolysing): PECL_654.
  XTP <=> Xanthosine 5'-phosphate. XTP + H2O <=> Xanthosine 5'-phosphate + Diphosphate (R02720, EC 3.6.1.66). Catalysed by XTP/dITP diphosphohydrolase: rdgB.
  Pantetheine <=> Pantetheine 4'-phosphate. ATP + Pantetheine <=> ADP + Pantetheine 4'-phosphate (R02971, EC 2.7.1.33). Catalysed by type I pantothenate kinase: coaA.
  3-Mercaptolactate <=> Mercaptopyruvate. 3-Mercaptolactate + NAD+ <=> Mercaptopyruvate + NADH + H+ (R03104, EC 1.1.1.27). Catalysed by L-lactate dehydrogenase: PECL_1586, PECL_235.
  UDP-N-acetylmuramoyl-L-alanine <=> UDP-N-acetylmuramate. ATP + UDP-N-acetylmuramate + L-Alanine <=> ADP + Orthophosphate + UDP-N-acetylmuramoyl-L-alanine (R03193, EC 6.3.2.8). Catalysed by UDP-N-acetylmuramate--alanine ligase: murC (PECL_1145).
  2-Carboxy-2,5-dihydro-5-oxofuran-2-acetate <=> 2-Oxo-2,3-dihydrofuran-5-acetate. 2-Carboxy-2,5-dihydro-5-oxofuran-2-acetate <=> 2-Oxo-2,3-dihydrofuran-5-acetate + CO2 (R03470, EC 4.1.1.44). Catalysed by 4-carboxymuconolactone decarboxylase: PECL_1611.
  Carbamate <=> Carbamoyl phosphate. ATP + Carbamate <=> ADP + Carbamoyl phosphate (R01395, EC 2.7.2.2, 6.3.5.5). Catalysed by carbamate kinase: aguC; carbamoyl-phosphate synthase large subunit: carB; carbamoyl-phosphate synthase small subunit: carA.
  L-Selenocysteine <=> L-Alanine + Hydrogen selenide. L-Selenocysteine + Reduced acceptor <=> Hydrogen selenide + L-Alanine + Acceptor (R03599, EC 4.4.1.16). Catalysed by cysteine desulfurase / selenocysteine lyase: sufS (PECL_241).
  Phylloquinone <=> Phylloquinol. Phylloquinone + NADH + H+ <=> Phylloquinol + NAD+ (R03816, EC 1.6.5.2). Catalysed by NAD(P)H dehydrogenase (quinone): PECL_1616.
  Glutaminyl-tRNA <=> L-Glutamyl-tRNA(Gln). Glutaminyl-tRNA + L-Glutamate + Orthophosphate + ADP <=> L-Glutamyl-tRNA(Gln) + L-Glutamine + ATP + H2O (R03905, EC 6.3.5.7). Catalysed by aspartyl-tRNA(Asn)/glutamyl-tRNA(Gln) amidotransferase subunit A: gatA (PECL_1265); aspartyl-tRNA(Asn)/glutamyl-tRNA(Gln) amidotransferase subunit B: gatB (PECL_1264); aspartyl-tRNA(Asn)/glutamyl-tRNA(Gln) amidotransferase subunit C: gatC (PECL_1266).
  L-Glutamyl-tRNA(Gln) <=> L-Glutamate. ATP + L-Glutamate + tRNA(Gln) <=> AMP + Diphosphate + L-Glutamyl-tRNA(Gln) (R03651, EC 6.1.1.24). Catalysed by nondiscriminating glutamyl-tRNA synthetase: gltX.
  Globoside <=> alpha-D-Galactosyl-(1->4)-beta-D-galactosyl-(1->4)-beta-D-glucosyl-(1<->1)-ceramide. alpha-D-Galactosyl-(1->4)-beta-D-galactosyl-(1->4)-beta-D-glucosyl-(1<->1)-ceramide + N-Acetyl-D-galactosamine <=> Globoside + H2O (R04184, EC 3.2.1.52). Catalysed by hexosaminidase: PECL_1603.
  alpha-D-Galactosyl-(1->4)-beta-D-galactosyl-(1->4)-beta-D-glucosyl-(1<->1)-ceramide <=> Lactosylceramide. alpha-D-Galactosyl-(1->4)-beta-D-galactosyl-(1->4)-beta-D-glucosyl-(1<->1)-ceramide + H2O <=> D-Galactose + Lactosylceramide (R03618, EC 3.2.1.22). Catalysed by alpha-galactosidase: PECL_1663.
  N-Acetyl-D-galactosaminyl-(N-acetylneuraminyl)-D-galactosyl-D-glucosylceramide <=> GM3. N-Acetyl-D-galactosaminyl-(N-acetylneuraminyl)-D-galactosyl-D-glucosylceramide + H2O <=> GM3 + N-Acetyl-D-galactosamine (R04586, EC 3.2.1.52). Catalysed by hexosaminidase: PECL_1603.
  L-Selenocystathionine <=> Selenohomocysteine. L-Selenocystathionine + H2O <=> Selenohomocysteine + Ammonia + Pyruvate (R04941, EC 4.4.1.13). Catalysed by cysteine-S-conjugate beta-lyase: PECL_1533.
  Selenohomocysteine <=> L-Selenomethionine. Selenohomocysteine + 5-Methyltetrahydropteroyltri-L-glutamate <=> L-Selenomethionine + Tetrahydropteroyltri-L-glutamate (R09365, EC 2.1.1.14). Catalysed by 5-methyltetrahydropteroyltriglutamate--homocysteine methyltransferase: metE.
  L-Selenomethionine <=> Selenomethionyl-tRNA(Met). ATP + L-Selenomethionine + tRNA(Met) <=> AMP + Diphosphate + Selenomethionyl-tRNA(Met) (R04773, EC 6.1.1.10). Catalysed by methionyl-tRNA synthetase: metG (PECL_2021).
  GA2 <=> Lactosylceramide. GA2 + H2O <=> Lactosylceramide + N-Acetyl-D-galactosamine (R03492, EC 3.2.1.52). Catalysed by hexosaminidase: PECL_1603.
  trans-3-Chloroallyl aldehyde <=> trans-3-Chloro-2-propene-1-ol. trans-3-Chloro-2-propene-1-ol + NAD+ <=> trans-3-Chloroallyl aldehyde + NADH + H+ (R05233, EC 1.1.1.1). Catalysed by acetaldehyde dehydrogenase / alcohol dehydrogenase: PECL_451.
  cis-3-Chloroallyl aldehyde <=> cis-3-Chloro-2-propene-1-ol. cis-3-Chloro-2-propene-1-ol + NAD+ <=> cis-3-Chloroallyl aldehyde + NADH + H+ (R05234, EC 1.1.1.1). Catalysed by acetaldehyde dehydrogenase / alcohol dehydrogenase: PECL_451.
  Chloroacetic acid <=> Glycolate. Chloroacetic acid + H2O <=> Glycolate + Hydrochloric acid (R05287, EC 3.8.1.2). Catalysed by 2-haloacid dehalogenase: PECL_1510.
  Cobalt-precorrin 3 <=> Cobalt-precorrin 4. Cobalt-precorrin 3 + S-Adenosyl-L-methionine <=> Cobalt-precorrin 4 + S-Adenosyl-L-homocysteine (R05809, EC 2.1.1.131). Catalysed by precorrin-3B C17-methyltransferase / cobalt-factor III methyltransferase: cbiH.
  D-Sorbitol <=> Sorbitol 6-phosphate. Protein N(pi)-phospho-L-histidine + D-Sorbitol <=> Protein histidine + Sorbitol 6-phosphate (R05820, EC 2.7.1.198). Catalysed by glucitol/sorbitol PTS system EIIA component: PECL_795.
  (S)-2-Aminobutanoate <=> 2-Oxobutanoate. (S)-2-Aminobutanoate + 2-Oxoglutarate <=> 2-Oxobutanoate + L-Glutamate (R10991, EC 2.6.1.42). Catalysed by branched-chain amino acid aminotransferase: ilvE.
  Isomaltose <=> D-Glucose. Isomaltose + H2O <=> alpha-D-Glucose + D-Glucose (R01718, EC 3.2.1.10). Catalysed by oligo-1,6-glucosidase: malL.
  Acyl-[acyl-carrier protein] <=> Acyl phosphate. Acyl-[acyl-carrier protein] + Orthophosphate <=> Acyl phosphate + Acyl-carrier protein (R12240, EC 2.3.1.274). Catalysed by phosphate acyltransferase: plsX (PECL_1040).
  Acyl-[acyl-carrier protein] + Malonyl-[acyl-carrier protein] <=> 3-Oxoacyl-[acyl-carrier protein] + CO2 + Acyl-carrier protein (R02768, EC 2.3.1.179). Catalysed by 3-oxoacyl-[acyl-carrier-protein] synthase II: fabF.

## Other genes on the map
  PECL_1790: HAD ATPase, P-type, IC family protein [K01535; EC 7.1.2.1]
  atpB (PECL_661): ATP synthase F0, A subunit [K02108]
  atpF (PECL_663): ATP synthase F0, B subunit [K02109]
  atpE (PECL_662): ATP synthase F0, C subunit [K02110]
  atpA (PECL_665): ATP synthase F1, alpha subunit [K02111; EC 7.1.2.2, 7.2.2.1]
  atpD (PECL_667): ATP synthase F1, beta subunit [K02112; EC 7.1.2.2, 7.2.2.1]
  atpH (PECL_664): ATP synthase F1, delta subunit [K02113]
  atpC (PECL_668): ATP synthase F1, epsilon subunit [K02114]
  atpG (PECL_666): ATP synthase F1, gamma subunit [K02115]
  nagB (PECL_453): glucosamine-6-phosphate deaminase [K02564; EC 3.5.99.6]
  PECL_322: pyridine nucleotide-disulfide oxidoreductase family protein [K03885; EC 1.6.5.9]
  PECL_1017: transglycosylase family protein [K05366; EC 2.4.99.28, 3.4.16.4]
  PECL_1646: beta-lactamase family protein [K07258; EC 3.4.16.4]
  PECL_172: D-alanyl-D-alanine carboxypeptidase family protein [K07258; EC 3.4.16.4]
  ftsI (PECL_803): Cell division protein FtsI (peptidoglycan synthetase) [K08724]
  PECL_1159: penicillin-binding, 1A family protein [K12555; EC 2.4.99.28, 3.4.16.4]
  PECL_1105: penicillin binding transpeptidase domain protein [K21465]

## Modules complete in this genome
  Cysteine biosynthesis, serine => cysteine (M00021)
  C10-C20 isoprenoid biosynthesis, bacteria (M00364)
  Adenine ribonucleotide biosynthesis, IMP => ADP,ATP (M00049)
  Guanine ribonucleotide biosynthesis, IMP => GDP,GTP (M00050)
  Pyrimidine ribonucleotide biosynthesis, UMP => UDP/UTP,CDP/CTP (M00052)
  Deoxyribonucleotide biosynthesis, ADP/GDP/CDP/UDP => dATP/dGTP/dCTP/dUTP (M00053)
  C1-unit interconversion, prokaryotes (M00140)
  Formaldehyde assimilation, ribulose monophosphate pathway (M00345)
  Glycolysis, core module involving three-carbon compounds (M00002)
  PRPP biosynthesis, ribose-5P => PRPP (M00005)
  Pentose phosphate pathway, oxidative phase, glucose-6P => ribulose-5P (M00006)
  Glycolysis (Embden-Meyerhof pathway), glucose => pyruvate (M00001)
  Proline biosynthesis, glutamate => proline (M00015)
  Coenzyme A biosynthesis, pantothenate => CoA (M00120)
  Cobalamin biosynthesis, cobyrinate a,c-diamide => cobalamin (M00122)
  UDP-Glc biosynthesis, Glc => UDP-Glc (M00549)
  Galactose degradation, Leloir pathway, galactose => alpha-D-glucose-1P (M00632)
  UDP-Gal biosynthesis, Gal => UDP-Gal (M00554)
  F-type ATPase, prokaryotes and chloroplasts (M00157)
  Phosphate acetyltransferase-acetate kinase pathway, acetyl-CoA => acetate (M00579)
  Pentose phosphate pathway, archaea, fructose-6P => ribose-5P (M00580)
  Fatty acid biosynthesis, initiation (M00082)
  Fatty acid biosynthesis, elongation (M00083)
  Glycogen biosynthesis, glucose-1P => glycogen/starch (M00854)
  Pyrimidine deoxyribonucleotide biosynthesis, UDP => dTTP (M00938)
  UDP-GlcNAc biosynthesis, prokaryotes, Fru-6P => UDP-GlcNAc (M00909)
  Thiamine salvage pathway, HMP/HET => TMP (M00899)
  Cobalamin biosynthesis, anaerobic, uroporphyrinogen III => sirohydrochlorin => cobyrinate a,c-diamide (M00924)
  UDP-MurNAc biosynthesis, Fru-6P => UDP-MurNAc (M00995)
  UDP-Galf biosynthesis, UDP-Glc => UDP-Galf (M01004)
